output_pathwaytools_IAI1 (PaulineGHG/aucomana): 6-hydroxymethyl-dihydropterin diphosphate biosynthesis I
Organism: an organism or community that the file does not name
3 reactions and 4 genes.

reaction | equation | compartment | EC | gene rule | PMID
GTP cyclohydrolase I | GTP + H2O → H+ + formate + 7,8-dihydroneopterin 3'-triphosphate | cytosol | - | ECIAI1_2231 | -
bifunctioal dihydroneopterin aldolase; dihydroneopterin triphosphate 2'-epimerase | D-erythro-7,8-dihydroneopterin → 6-(hydroxymethyl)-7,8-dihydropterin + glycolaldehyde | cytosol | - | (ECIAI1_2379) or (ECIAI1_3206) | -
2-amino-4-hydroxy-6-hydroxymethyldihyropteridine pyrophosphokinase | 6-(hydroxymethyl)-7,8-dihydropterin + ATP → H+ + (7,8-dihydropterin-6-yl)methyl diphosphate + AMP | cytosol | - | ECIAI1_0140 | -